# Cardiolipin Biosynthesis CL(a-13:0/18:2(9Z,11Z)/i-24:0/a-15:0) (SMP0043628, PW044532)

Organism: Homo sapiens
Category: Disease

## Reactions
1. NADH + Dihydroxyacetone phosphate + Hydrogen Ion => NAD + Glycerol 3-phosphate; catalyst: Glycerol-3-phosphate dehydrogenase [NAD(+)], cytoplasmic (GPD1)
2. Anteisotridecanoyl-CoA + Glycerol 3-phosphate => Coenzyme A + LPA(a-13:0/0:0); catalyst: Glycerol-3-phosphate acyltransferase 1, mitochondrial (GPAM)
3. LPA(a-13:0/0:0) + (9Z,11Z)-Octadecadienoyl-CoA => Coenzyme A + PA(a-13:0/18:2(9Z,11Z)); catalyst: 1-acyl-sn-glycerol-3-phosphate acyltransferase epsilon (AGPAT5)
4. Cytidine triphosphate + PA(a-13:0/18:2(9Z,11Z)) => CDP-DG(a-13:0/18:2(9Z,11Z)) + Pyrophosphate; catalyst: Phosphatidate cytidylyltransferase 2 (CDS2); EC 2.7.7.41
5. CDP-DG(a-13:0/18:2(9Z,11Z)) + Glycerol 3-phosphate => Cytidine monophosphate + PGP(a-13:0/18:2(9Z,11Z)); catalyst: CDP-diacylglycerol--glycerol-3-phosphate 3-phosphatidyltransferase, mitochondrial (PGS1); EC 2.7.8.5
6. Water + PGP(a-13:0/18:2(9Z,11Z)) => PG(a-13:0/18:2(9Z,11Z)) + Phosphate; catalyst: Phosphatidylglycerophosphatase and protein-tyrosine phosphatase 1 (PTPMT1)
7. PG(a-13:0/18:2(9Z,11Z)) + CDP-DG(i-24:0/a-15:0) => Cytidine monophosphate + CL(a-13:0/18:2(9Z,11Z)/i-24:0/a-15:0); catalyst: Cardiolipin synthase (CRLS1)

## Linked pathways
Glycolysis via Dihydroxyacetone phosphate

## Proteins
Phosphatidate cytidylyltransferase 2 (CDS2, O95674); Cardiolipin synthase (CRLS1, Q9UJA2); CDP-diacylglycerol--glycerol-3-phosphate 3-phosphatidyltransferase, mitochondrial (PGS1, Q32NB8); Glycerol-3-phosphate acyltransferase 1, mitochondrial (GPAM, Q9HCL2); Glycerol-3-phosphate dehydrogenase [NAD(+)], cytoplasmic (GPD1, P21695); Phosphatidylglycerophosphatase and protein-tyrosine phosphatase 1 (PTPMT1, Q8WUK0); 1-acyl-sn-glycerol-3-phosphate acyltransferase epsilon (AGPAT5, Q9NUQ2)

## Metabolites
(9Z,11Z)-Octadecadienoyl-CoA; Anteisotridecanoyl-CoA; CDP-DG(a-13:0/18:2(9Z,11Z)); CDP-DG(i-24:0/a-15:0); CL(a-13:0/18:2(9Z,11Z)/i-24:0/a-15:0); Coenzyme A; Cytidine monophosphate; Cytidine triphosphate; Dihydroxyacetone phosphate; Glycerol 3-phosphate; Hydrogen Ion; LPA(a-13:0/0:0); NAD; NADH; PA(a-13:0/18:2(9Z,11Z)); PG(a-13:0/18:2(9Z,11Z)); PGP(a-13:0/18:2(9Z,11Z)); Phosphate; Pyrophosphate; Water

## Summary
Cardiolipin (CL) is an important component of the inner mitochondrial membrane where it constitutes about 20% of the total lipid composition. It is essential for the optimal function of numerous enzymes that are involved in mitochondrial energy metabolism. (Wikipedia) Cardiolipin biosynthesis occurs mainly in the mitochondria, but there also exists an alternative synthesis route for CDP-diacylglycerol that takes place in the endoplasmic reticulum. This second route may supplement this pathway. All membrane-localized enzymes are coloured dark green in the image. First, dihydroxyacetone phosphate (or glycerone phosphate) from glycolysis is used by the cytosolic enzyme glycerol-3-phosphate dehydrogenase [NAD(+)] to synthesize sn-glycerol 3-phosphate. Second, the mitochondrial outer membrane enzyme glycerol-3-phosphate acyltransferase esterifies an acyl-group to the sn-1 position of sn-glycerol 3-phosphate to form 1-acyl-sn-glycerol 3-phosphate (lysophosphatidic acid or LPA). Third, the enzyme 1-acyl-sn-glycerol-3-phosphate acyltransferase converts LPA into phosphatidic acid (PA or 1,2-diacyl-sn-glycerol 3-phosphate) by esterifying an acyl-group to the sn-2 position of the glycerol backbone. PA is then transferred to the inner mitochondrial membrane to continue cardiolipin synthesis. Fourth, magnesium-dependent phosphatidate cytidylyltransferase catalyzes the conversion of PA into CDP-diacylglycerol. Fifth, CDP-diacylglycerol--glycerol-3-phosphate 3-phosphatidyltransferase synthesizes phosphatidylglycerophosphate (PGP). Sixth, phosphatidylglycerophosphatase and protein-tyrosine phosphatase dephosphorylates PGP to form phosphatidylglycerol (PG). Last, cardiolipin synthase catalyzes the synthesis of cardiolipin by transferring a phosphatidyl group from a second CDP-diacylglycerol to PG. It requires a divalent metal cation cofactor. Newly synthesized cardiolipins undergo remodeling, a process carried out by the enzyme tafazzin. A mutated tafazzin gene disrupts this post-synthetic remodeling and causes Barth syndrome (BTHS), an X-linked human disease (PMID: 16973164). BTHS patients seem to lack acyl specificity and consequently, many potential cardiolipin species can exist (PMID: 16226238).

## References
PMID 16678169, PMID 21173190, PMID 22409430, PMID 18238778, PMID 16460752, PMID 24549054, PMID 7772607, PMID 14702039, PMID 17974005